AGORA2 Lactobacillus animalis KCTC 3501: NAD metabolism
Organism: Lactobacillus animalis KCTC 3501
11 reactions and 8 genes.
Reactions are grouped by the subsystem they have in other AGORA2 strains.

- ATP + Nicotinamide adenine dinucleotide -> ADP + proton + Nicotinamide adenine dinucleotide phosphate in the cytoplasm. NAD Kinase (EC 2.7.1.23), encoded by g.3735.peg.436.
- dTTP + Nicotinamide adenine dinucleotide -> dTDP + proton + Nicotinamide adenine dinucleotide phosphate in the cytoplasm. NAD kinase (dTTP) (EC 2.7.1.23), encoded by g.3735.peg.436.
- ATP + proton + NMN -> Nicotinamide adenine dinucleotide + Diphosphate in the cytoplasm. nicotinamide-nucleotide adenylyltransferase (EC 2.7.7.1, 2.7.7.18), encoded by g.3735.peg.1433.
- ADP + proton + NMN -> ATP + N-Ribosylnicotinamide in the cytoplasm. NMN phosphatase (EC 3.1.3.2), encoded by g.3735.peg.676.
- hydrogenphosphate + N-Ribosylnicotinamide <-> proton + Nicotinamide + alpha-D-Ribose 1-phosphate in the cytoplasm. Purine-Nucleoside Phosphorylase (EC 2.4.2.-, 2.4.2.1), encoded by g.3735.peg.99.
- Water + Nicotinamide -> Nicotinate + Ammonium in the cytoplasm. nicotinamidase (EC 3.5.1.19), encoded by g.3735.peg.251.
- proton + Nicotinate + 5-Phospho-alpha-D-ribose 1-diphosphate -> Nicotinate D-ribonucleotide + Diphosphate in the cytoplasm. NAPRTase (EC 2.4.2.11), encoded by g.3735.peg.1024.
- ATP + proton + Nicotinate D-ribonucleotide -> Deamino-NAD+ + Diphosphate in the cytoplasm. Nicotinate-Nucleotide Adenylyltransferase (EC 2.7.7.1, 2.7.7.18), encoded by 930942.3.767.peg.
- ATP + Deamino-NAD+ + Ammonium -> AMP + proton + Nicotinamide adenine dinucleotide + Diphosphate in the cytoplasm. NAD synthase (nh3) (EC 6.3.1.5, 6.3.5.1), encoded by 930942.3.540.peg.
- 5,6-Dimethylbenzimidazole + Nicotinate D-ribonucleotide -> N1-(5-Phospho-alpha-D-ribosyl)-5,6-dimethylbenzimidazole + proton + Nicotinate in the cytoplasm. Nicotinate-nucleotide dimethylbenzimidazole phosphoribosyltransferase (EC 2.4.2.21), no gene assigned.
- proton + Nicotinate + alpha-D-Ribose 1-phosphate <-> Nicotinate D-ribonucleoside + hydrogenphosphate in the cytoplasm. nucleotide phosphatase (EC 2.4.2.1), encoded by g.3735.peg.99.